Folate metabolism in Proteus mirabilis WGLW6
Subsystem of AGORA2 Proteus mirabilis WGLW6, a genome-scale metabolic model of Proteus mirabilis WGLW6, version 2.01. It holds 30 reactions and 38 genes.
Reactions are grouped by the subsystem they have in other AGORA2 strains.

1. 4-amino-4-deoxychorismate synthase, EC 2.6.1.85
   chorismate + L-glutamine => 4-amino-4-deoxychorismate + L-glutamate  (cytoplasm)
   Genes: 1125694.3.1552_22.peg or 1125694.3.2741_21.peg
   MetaNetX MNXR30623

2. 4-aminobenzoate synthase, EC 4.1.3.38
   4-amino-4-deoxychorismate => 4-Aminobenzoate + proton + Pyruvate  (cytoplasm)
   Genes: 1125694.3.852.peg
   MetaNetX MNXR467

3. dihydropteroate synthase, EC 2.5.1.15
   2-Amino-4-hydroxy-6-hydroxymethyl-7,8-dihydropteridine + 4-Aminobenzoate => Dihydropteroate + Water  (cytoplasm)
   Genes: HMPREF1311_RS16660 or WP_004246242.1 or WP_004247629.1
   MetaNetX MNXR1587

4. dihydrofolate synthase, EC 6.3.2.12
   ATP + Dihydropteroate + L-glutamate => ADP + 7,8-Dihydrofolate + proton + hydrogenphosphate  (cytoplasm)
   Genes: 1125694.3.1709_11_19.peg
   MetaNetX MNXR32670

5. dihydrofolate reductase, EC 1.5.1.3
   7,8-Dihydrofolate + Nicotinamide adenine dinucleotide phosphate <=> Folate + Nicotinamide adenine dinucleotide phosphate - reduced  (cytoplasm)
   Genes: HMPREF1311_RS12695 or HMPREF1311_RS11185 or WP_004245545.1 or HMPREF1311_RS15775
   MetaNetX MNXR2269

6. Dihydrofolate Reductase, EC 1.5.1.3
   7,8-Dihydrofolate + proton + Nicotinamide adenine dinucleotide phosphate - reduced <=> Nicotinamide adenine dinucleotide phosphate + 5,6,7,8-Tetrahydrofolate  (cytoplasm)
   Genes: 1125694.3.2526_12.peg or 1125694.3.3141_12.peg
   Rhea 15012; KEGG R00939; MetaNetX MNXR97401

7. 5-Formyltetrahydrofolate:L-glutamate N-formiminotransferase
   5-formyltetrahydrofolate(2-) + L-glutamate <=> proton + N-Formyl-L-glutamate + 5,6,7,8-Tetrahydrofolate  (cytoplasm)
   Genes: WP_004246934.1 or HMPREF1311_RS17305

8. TetrahydrofolateL-glutamate gamma-ligase (ADP-forming), EC 6.3.2.17
   ATP + L-glutamate + 5,6,7,8-Tetrahydrofolate => ADP + proton + hydrogenphosphate + Tetrahydrofolyl-[Glu](2)  (cytoplasm)
   Genes: 1125694.3.1709_11_19.peg
   MetaNetX MNXR82872

9. Formate-Tetrahydrofolate Ligase, EC 6.3.2.17
   ATP + Formate + 5,6,7,8-Tetrahydrofolate => 10-Formyltetrahydrofolate + ADP + hydrogenphosphate  (cytoplasm)
   Genes: WP_004244535.1 or HMPREF1311_RS03005
   MetaNetX MNXR2319

10. Folylpolyglutamate Synthetase (10Fthf), EC 6.3.2.17
   10-Formyltetrahydrofolate + ATP + 4 L-glutamate => 10-formyltetrahydrofolate-[Glu](5) + ADP + 3 Water + proton + hydrogenphosphate  (cytoplasm)
   Genes: HMPREF1311_RS08575 and HMPREF1311_RS08575
   MetaNetX MNXR81305

11. formyltetrahydrofolate deformylase, EC 3.5.1.10
   10-Formyltetrahydrofolate + Water => Formate + proton + 5,6,7,8-Tetrahydrofolate  (cytoplasm)
   Genes: HMPREF1311_RS07185 or WP_004243254.1
   MetaNetX MNXR2317

12. Glutamate formiminotransferase (EC 2.1.2.5) @ Glutamate formyltransferase
   5-Formiminotetrahydrofolate + L-glutamate <=> N-Formimidoyl-L-glutamate + proton + 5,6,7,8-Tetrahydrofolate  (cytoplasm)
   Genes: HMPREF1311_RS17305 or WP_004246934.1
   MetaNetX MNXR32839

13. Glycine Cleavage System, EC 2.1.2.10
   Glycine + Nicotinamide adenine dinucleotide + 5,6,7,8-Tetrahydrofolate => Carbon dioxide + 5,10-Methylenetetrahydrofolate + Nicotinamide adenine dinucleotide - reduced + Ammonium  (cytoplasm)
   Genes: WP_004247441.1 or HMPREF1311_RS07635 or WP_004243435.1
   MetaNetX MNXR83036

14. methylenetetrahydrofolate reductase NADPH2, EC 1.5.1.20
   5-Methyltetrahydrofolate + Nicotinamide adenine dinucleotide phosphate <=> 2 proton + 5,10-Methylenetetrahydrofolate + Nicotinamide adenine dinucleotide phosphate - reduced  (cytoplasm)
   Genes: HMPREF1311_RS13230 or WP_004246744.1
   MetaNetX MNXR3645

15. Methylenetetrahydrofolate Dehydrogenase (NADP), EC 1.5.1.5
   5,10-Methylenetetrahydrofolate + Nicotinamide adenine dinucleotide phosphate <=> 5,10-Methenyltetrahydrofolate + Nicotinamide adenine dinucleotide phosphate - reduced  (cytoplasm)
   Genes: HMPREF1311_RS10265 and HMPREF1311_RS10265
   Rhea 22815; KEGG R01220; MetaNetX MNXR101749

16. aminomethyltransferase
   5-formyltetrahydrofolate(2-) + proton <=> Water + 5,10-Methenyltetrahydrofolate  (cytoplasm)
   Genes: HMPREF1311_RS07635 or WP_004243435.1
   MetaNetX MNXR2272

17. Methenyltetrahydrofolate Cyclohydrolase, EC 3.5.4.9
   Water + 5,10-Methenyltetrahydrofolate <=> 10-Formyltetrahydrofolate + proton  (cytoplasm)
   Genes: HMPREF1311_RS03005 or WP_004244535.1 or (HMPREF1311_RS10265 and HMPREF1311_RS10265)
   Rhea 23703; KEGG R01655; MetaNetX MNXR101748

18. rxn03005
   N2-Formyl-N1-(5-phospho-D-ribosyl)glycinamide + 2 proton + 5,6,7,8-Tetrahydrofolate <=> N1-(5-Phospho-D-ribosyl)glycinamide + Water + 5,10-Methenyltetrahydrofolate  (cytoplasm)
   Genes: HMPREF1311_RS07635 or WP_004243435.1

19. dihydropteroate synthase, EC 2.5.1.15
   2-Amino-4-hydroxy-6-hydroxymethyl-7,8-dihydropteridine diphosphate + 4-Aminobenzoate => Dihydropteroate + Diphosphate  (cytoplasm)
   Genes: 1125694.3.3312.peg
   MetaNetX MNXR69004

20. alkaline phosphatase (Dihydroneopterin), EC 3.1.3.1
   7,8-dihydroneopterin 3-triphosphate(4-) + 3 Water => Dihydroneopterin + 2 proton + 3 hydrogenphosphate  (cytoplasm)
   Genes: WP_004249299.1 or HMPREF1311_RS12560 or WP_004247952.1 or HMPREF1311_RS14955
   MetaNetX MNXR603

21. dihydroneopterin aldolase, EC 4.1.2.25
   Dihydroneopterin => 2-Amino-4-hydroxy-6-hydroxymethyl-7,8-dihydropteridine + glycolaldehyde  (cytoplasm)
   Genes: 1125694.3.3117_7.peg
   MetaNetX MNXR1567

22. 2-amino-4-hydroxy-6-hydroxymethyldihydropteridine diphosphokinase, EC 2.7.6.3
   2-Amino-4-hydroxy-6-hydroxymethyl-7,8-dihydropteridine + ATP => 2-Amino-4-hydroxy-6-hydroxymethyl-7,8-dihydropteridine diphosphate + AMP + proton  (cytoplasm)
   Genes: 1125694.3.131.peg
   MetaNetX MNXR55638

23. Meso-diaminopimelate D-dehydrogenase, EC 1.4.1.16
   meso-2,6-Diaminoheptanedioate + Water + Nicotinamide adenine dinucleotide phosphate <=> proton + L-2-Amino-6-oxopimelate + Nicotinamide adenine dinucleotide phosphate - reduced + Ammonium  (cytoplasm)
   Genes: 1125694.3.164.peg or 1125694.3.275.peg
   MetaNetX MNXR93769

24. Dihydroneopterin triphosphate pyrophosphatase, EC 3.6.1.-
   7,8-dihydroneopterin 3-triphosphate(4-) + Water => Dihydroneopterin monophosphate + proton + Diphosphate  (cytoplasm)
   MetaNetX MNXR1717

25. Dihydroneopterin monophosphate dephosphorylase, EC 3.6.1.-
   Dihydroneopterin monophosphate + Water => Dihydroneopterin + hydrogenphosphate  (cytoplasm)
   MetaNetX MNXR1716

26. 5-Formethyltetrahydrofolate Cyclo-Ligase, EC 6.3.3.2
   5-formyltetrahydrofolate(2-) + ATP => ADP + 5,10-Methenyltetrahydrofolate + hydrogenphosphate  (cytoplasm)
   Genes: HMPREF1311_RS09590 or WP_004248531.1
   Rhea 10491; KEGG R02301; MetaNetX MNXR99668

27. GTP 7, 8-8, 9-Dihydrolase, EC 3.5.4.16
   GTP + Water => Formamidopyrimidine nucleoside triphosphate  (cytoplasm)
   Genes: HMPREF1311_RS02865
   MetaNetX MNXR2834

28. Formamidopyrimidine Nucleoside Triphosphate 7, 8-8, 9-Dihydrolase, EC 3.5.4.16
   Formamidopyrimidine nucleoside triphosphate + Water => 2,5-Diaminopyrimidine nucleoside triphosphate + Formate + proton  (cytoplasm)
   Genes: HMPREF1311_RS02865
   MetaNetX MNXR85297

29. GTP 7, 8-8, 9-Dihydrolase, EC 3.5.4.16
   2,5-Diaminopyrimidine nucleoside triphosphate => 2,5-Diamino-6-(5-triphosphoryl-3,4-trihydroxy-2-oxopentyl)- amino-4-oxopyrimidine  (cytoplasm)
   Genes: HMPREF1311_RS02865
   MetaNetX MNXR74388

30. 2-Amino-4-Hydroxy-6- (Erythro-1, 2, 3-Trihydroxypropyl) Dihydropteridine Triphosphate 7, 8-8, 9-Dihydrolase, EC 3.5.4.16
   7,8-dihydroneopterin 3-triphosphate(4-) + Water => 2,5-Diamino-6-(5-triphosphoryl-3,4-trihydroxy-2-oxopentyl)- amino-4-oxopyrimidine  (cytoplasm)
   Genes: HMPREF1311_RS02865
   MetaNetX MNXR74304